One subsystem of AGORA2 Salmonella enterica subsp enterica serovar Enteritidis str CVM 76 3618, a genome-scale metabolic model of Salmonella enterica subsp enterica serovar Enteritidis str CVM 76 3618, version 2.01: 6 reactions and 8 genes.

1. Adenosine phosphosulfate reductase (Menaquinol), EC 1.8.4.8
   Menaquinol 8 + Phosphoadenosine phosphosulfate → 2 H+ + Menaquinone 8 + adenosine 3,5-bismonophosphate(4-) + Sulfite  (cytosol)
   Genes: 925129.3.2303_12.peg

2. sulfite reductase (NADPH2), EC 1.8.1.2
   5 H+ + 3 NADPH + Sulfite → 3 H2O + Hydrogen sulfide + 3 NADP+  (cytosol)
   Genes: 925129.3.2304_14.peg or 925129.3.2305_15.peg

3. Thiosulfate Sulfurtransferase, EC 2.8.1.1
   hydrogen cyanide + thiosulfate(2-) ⇌ H+ + Sulfite + thiocyanate  (cytosol)
   Genes: SEEE3618_RS31690

4. Sulfate adenyltransferase, EC 2.7.7.4
   ATP + GTP + H2O + sulfate → 5-adenylyl sulfate(2-) + GDP + phosphate + Diphosphate  (cytosol)
   Genes: SEEE3618_RS35000 and SEEE3618_RS35005

5. AMP,sulfite:thioredoxin-disulfide oxidoreductase(adenosine-5-phosphosulfate-forming), EC 1.8.4.10
   H2O + Phosphoadenosine phosphosulfate + Reduced thioredoxin → AMP + 2 H+ + phosphate + Sulfite + Oxidized thioredoxin  (cytosol)
   Genes: SEEE3618_RS35060 and unknown gene

6. Thioredoxin reductase (EC 1.8.1.9)
   H+ + NADPH + Oxidized thioredoxin ⇌ NADP+ + Reduced thioredoxin  (cytosol)
   Genes: SEEE3618_RS38895

Subsystem: Sulfur metabolism